Chlorocyclohexane and chlorobenzene degradation - Mycobacterium tuberculosis CAS/NITR204
KEGG pathway mtuc00361
Organism: Mycobacterium tuberculosis CAS/NITR204 (Prokaryotes > Bacteria > Actinomycetota > Mycobacterium)
Derived from the reference map by orthology, which does not show that the pathway is active here.
Class: Metabolism > Xenobiotics biodegradation and metabolism

## Reactions
* 1,3,4,6-Tetrachloro-1,4-cyclohexadiene => 2,4,5-Trichloro-2,5-cyclohexadiene-1-ol. 1,3,4,6-Tetrachloro-1,4-cyclohexadiene + H2O <=> 2,4,5-Trichloro-2,5-cyclohexadiene-1-ol + Hydrochloric acid (R05369, EC 3.8.1.5). Catalysed by haloalkane dehalogenase: J113_12715, J113_15945, J113_18010.
* 2,4,5-Trichloro-2,5-cyclohexadiene-1-ol => 2,5-Dichloro-2,5-cyclohexadiene-1,4-diol. 2,4,5-Trichloro-2,5-cyclohexadiene-1-ol + H2O <=> 2,5-Dichloro-2,5-cyclohexadiene-1,4-diol + Hydrochloric acid (R05370, EC 3.8.1.5). Catalysed by haloalkane dehalogenase: J113_12715, J113_15945, J113_18010.
* 2,5-Dichloro-carboxymethylenebut-2-en-4-olide => 2,5-Dichloro-4-oxohex-2-enedioate. 2,5-Dichloro-carboxymethylenebut-2-en-4-olide + H2O <=> 2,5-Dichloro-4-oxohex-2-enedioate (R06835, EC 3.1.1.45). Catalysed by carboxymethylenebutenolidase: J113_14150.
* cis-2-Chloro-4-carboxymethylenebut-2-en-1,4-olide => 2-Chloromaleylacetate. cis-2-Chloro-4-carboxymethylenebut-2-en-1,4-olide + H2O <=> 2-Chloromaleylacetate (R05511, EC 3.1.1.45). Catalysed by carboxymethylenebutenolidase: J113_14150.
* trans-4-Carboxymethylenebut-2-en-4-olide => 2-Maleylacetate. trans-4-Carboxymethylenebut-2-en-4-olide + H2O <=> 2-Maleylacetate (R06838, EC 3.1.1.45). Catalysed by carboxymethylenebutenolidase: J113_14150.
* cis-4-Carboxymethylenebut-2-en-4-olide => 2-Maleylacetate. cis-4-Carboxymethylenebut-2-en-4-olide + H2O <=> 2-Maleylacetate (R03893, EC 3.1.1.45). Catalysed by carboxymethylenebutenolidase: J113_14150.
* Protoanemonin => cis-Acetylacrylate. Protoanemonin + H2O <=> cis-Acetylacrylate (R05510, EC 3.1.1.45). Catalysed by carboxymethylenebutenolidase: J113_14150.
* beta-1,2,3,4,5,6-Hexachlorocyclohexane => beta-2,3,4,5,6-Pentachlorocyclohexanol. beta-1,2,3,4,5,6-Hexachlorocyclohexane + H2O <=> beta-2,3,4,5,6-Pentachlorocyclohexanol + Hydrochloric acid (R07669, EC 3.8.1.5). Catalysed by haloalkane dehalogenase: J113_12715, J113_15945, J113_18010.
* beta-2,3,4,5,6-Pentachlorocyclohexanol => beta-2,3,5,6-Tetrachloro-1,4-cyclohexanediol. beta-2,3,4,5,6-Pentachlorocyclohexanol + H2O <=> beta-2,3,5,6-Tetrachloro-1,4-cyclohexanediol + Hydrochloric acid (R07670, EC 3.8.1.5). Catalysed by haloalkane dehalogenase: J113_12715, J113_15945, J113_18010.
* 2,3,5-Trichlorodienelactone => 2,3,5-Trichloromaleylacetate. 2,3,5-Trichlorodienelactone + H2O <=> 2,3,5-Trichloromaleylacetate (R09136, EC 3.1.1.45). Catalysed by carboxymethylenebutenolidase: J113_14150.
